blankName (saracardoso/Metabolic_Models): Butanoate metabolism
Organism: Homo sapiens
7 reactions and 18 genes.

1. MAR01436, EC 6.2.1.16
   acetoacetate + ATP + CoA → acetoacetyl-CoA + AMP + PPi  (cytosol)
   Genes: AACS
   Evidence: PMID 4073493

2. MAR01434, EC 2.3.1.9
   acetoacetyl-CoA + CoA ⇌ 2 acetyl-CoA  (cytosol)
   Genes: ACAT2
   Evidence: PMID 10064897, 10806397, 1121274, 11330060, 15733928, 1679347, 16927236, 17236799, 1735445, 1979337, 3194209, 6131897, 6378901, 7911016, 8241273

3. MAR03163, EC 1.3.99.3
   butyryl-CoA + FAD → crotonyl-CoA + FADH2  (mitochondria)
   Genes: ACAD10 or ACADM or ACADS or ACAD8 or ACAD9 or ACADSB or ACAD11
   Evidence: PMID 13295225, 3597357

4. MAR07709, EC 4.2.1.55
   (R)-3-hydroxybutanoyl-CoA ⇌ crotonyl-CoA + H2O  (mitochondria)
   Genes: ECHDC2

5. MAR04461, EC 1.1.1.30
   (R)-3-hydroxybutanoate + NAD+ ⇌ acetoacetate + H+ + NADH  (mitochondria)
   Genes: BDH1 or BDH2
   Evidence: PMID 1639787, 3355176, 3705199, 475768, 719045, 7686368, 8608144, 8679568

6. MAR04604, EC 2.3.3.10
   acetoacetyl-CoA + acetyl-CoA + H2O → CoA + H+ + HMG-CoA  (peroxisome)
   Genes: HMGCS1
   Evidence: PMID 11087424, 11108725, 1358203, 7893153 Closed in the default model.

7. MAR05351, EC 1.1.1.27
   2-hydroxybutyrate + NAD+ ⇌ 2-oxobutyrate + H+ + NADH  (cytosol)
   Genes: LDHB or UEVLD or LDHC or LDHAL6A or LDHAL6B